Inositol phosphate metabolism in Homo sapiens (part 1 of 2)
Subsystem of ecModel_batch (SysBioChalmers/EnzymeConstrained_humanModels), a genome-scale metabolic model of Homo sapiens. It holds 332 reactions and 85 genes.

1. (arm)
   5-pp-inspP5 + H2O => pmet_HMR_7654  (nucleus)
   Genes: IP6K2 or PPIP5K2 or PPIP5K1 or IP6K1

2. (No1)
   0.0092593 prot_Q9UHH9 [extracellular] + pmet_HMR_7654 [nucleus] => H+ [nucleus] + myo-inositol-hexakisphosphate [nucleus] + Pi [nucleus]
   Genes: IP6K2

3. (No2)
   7.3099e-06 prot_O43314 [extracellular] + pmet_HMR_7654 [nucleus] => H+ [nucleus] + myo-inositol-hexakisphosphate [nucleus] + Pi [nucleus]
   Genes: PPIP5K2

4. (No3)
   7.3099e-06 prot_Q6PFW1 [extracellular] + pmet_HMR_7654 [nucleus] => H+ [nucleus] + myo-inositol-hexakisphosphate [nucleus] + Pi [nucleus]
   Genes: PPIP5K1

5. (No4)
   0.0092593 prot_Q92551 [extracellular] + pmet_HMR_7654 [nucleus] => H+ [nucleus] + myo-inositol-hexakisphosphate [nucleus] + Pi [nucleus]
   Genes: IP6K1

6. (No1)
   1D-myo-inositol-1,3,4,6-tetrakisphosphate [nucleus] + ATP [nucleus] + 0.00014119 prot_Q8NFU5 [extracellular] => 1D-myo-inositol-1,3,4,5,6-pentakisphosphate [nucleus] + ADP [nucleus] + H+ [nucleus]
   Genes: IPMK

7. (arm)
   1D-myo-inositol-bisdiphosphate-tetrakisphosphate + 2 H2O => pmet_HMR_8836  (nucleus)
   Genes: IP6K2 or PPIP5K2 or PPIP5K1 or IP6K1

8. (No1)
   0.0092593 prot_Q9UHH9 [extracellular] + pmet_HMR_8836 [nucleus] => 1D-myo-inositol-1,3,4,5,6-pentakisphosphate [nucleus] + Pi [nucleus] + PPi [nucleus]
   Genes: IP6K2

9. (No2)
   7.3099e-06 prot_O43314 [extracellular] + pmet_HMR_8836 [nucleus] => 1D-myo-inositol-1,3,4,5,6-pentakisphosphate [nucleus] + Pi [nucleus] + PPi [nucleus]
   Genes: PPIP5K2

10. (No3)
   7.3099e-06 prot_Q6PFW1 [extracellular] + pmet_HMR_8836 [nucleus] => 1D-myo-inositol-1,3,4,5,6-pentakisphosphate [nucleus] + Pi [nucleus] + PPi [nucleus]
   Genes: PPIP5K1

11. (No4)
   0.0092593 prot_Q92551 [extracellular] + pmet_HMR_8836 [nucleus] => 1D-myo-inositol-1,3,4,5,6-pentakisphosphate [nucleus] + Pi [nucleus] + PPi [nucleus]
   Genes: IP6K1

12. Diphosphoinositol-1, 3, 4, 6-Tetrakisphosphate Diphosphohydrolase, Nucleus (arm)
   1D-myo-inositol-bisdiphosphate-tetrakisphosphate + H2O => pmet_PMI1346PHn  (nucleus)
   Genes: IP6K2 or IP6K1

13. Diphosphoinositol-1, 3, 4, 6-Tetrakisphosphate Diphosphohydrolase, Nucleus (No1)
   0.0092593 prot_Q9UHH9 [extracellular] + pmet_PMI1346PHn [nucleus] => 1D-myo-inositol-1,3,4,5,6-pentakisphosphate [nucleus] + H+ [nucleus] + Pi [nucleus]
   Genes: IP6K2

14. Diphosphoinositol-1, 3, 4, 6-Tetrakisphosphate Diphosphohydrolase, Nucleus (No2)
   0.0092593 prot_Q92551 [extracellular] + pmet_PMI1346PHn [nucleus] => 1D-myo-inositol-1,3,4,5,6-pentakisphosphate [nucleus] + H+ [nucleus] + Pi [nucleus]
   Genes: IP6K1

15. HMR_8801
   1D-myo-inositol-1,3,4-trisphosphate + H2O => inositol-1,3-bisphosphate + Pi  (cytosol)

16. (No1)
   H2O [cytosol] + inositol-1,3-bisphosphate [cytosol] + 2.8607e-07 prot_Q13496 [extracellular] => inositol-1-phosphate [cytosol] + Pi [cytosol]
   Genes: MTM1

17. (No1)
   inositol-1-phosphate [cytosol] + 0.00092593 prot_Q9NPH2 [extracellular] => glucose-6-phosphate [cytosol]
   Genes: ISYNA1

18. (No1)
   glucose-6-phosphate [cytosol] + 0.00092593 prot_Q9NPH2 [extracellular] => 1D-myo-inositol-3-phosphate [cytosol]
   Genes: ISYNA1

19. (arm)
   1D-myo-inositol-3-phosphate + H2O => pmet_HMR_6571  (cytosol)
   Genes: BPNT2 or IMPA1 or IMPA2

20. (No1)
   1.712e-05 prot_Q9NX62 [extracellular] + pmet_HMR_6571 [cytosol] => inositol [cytosol] + Pi [cytosol]
   Genes: BPNT2

21. (No2)
   1.712e-05 prot_P29218 [extracellular] + pmet_HMR_6571 [cytosol] => inositol [cytosol] + Pi [cytosol]
   Genes: IMPA1

22. (No3)
   1.712e-05 prot_O14732 [extracellular] + pmet_HMR_6571 [cytosol] => inositol [cytosol] + Pi [cytosol]
   Genes: IMPA2

23. (arm)
   H2O + inositol-1-phosphate => pmet_HMR_6540  (cytosol)
   Genes: BPNT2 or IMPA1 or IMPA2

24. (No1)
   1.712e-05 prot_Q9NX62 [extracellular] + pmet_HMR_6540 [cytosol] => inositol [cytosol] + Pi [cytosol]
   Genes: BPNT2

25. (No2)
   pmet_HMR_6540 [cytosol] + 1.712e-05 prot_P29218 [extracellular] => inositol [cytosol] + Pi [cytosol]
   Genes: IMPA1

26. (No3)
   pmet_HMR_6540 [cytosol] + 1.712e-05 prot_O14732 [extracellular] => inositol [cytosol] + Pi [cytosol]
   Genes: IMPA2

27. (arm)
   H2O + PI pool => pmet_HMR_0663  (cytosol)
   Genes: PLCB4 or PLCD4 or PLCG1 or PLCB2 or PLCE1 or PLCB3 or PLCL2 or PLCD3 or PLCD1 or PLCXD2

28. (No1)
   pmet_HMR_0663 [cytosol] + 3.2051e-07 prot_Q15147 [extracellular] => 1,2-diacylglycerol-LD-PI pool [cytosol] + inositol-1-phosphate [cytosol]
   Genes: PLCB4

29. (No2)
   pmet_HMR_0663 [cytosol] + 3.2051e-07 prot_Q9BRC7 [extracellular] => 1,2-diacylglycerol-LD-PI pool [cytosol] + inositol-1-phosphate [cytosol]
   Genes: PLCD4

30. (No3)
   pmet_HMR_0663 [cytosol] + 3.2051e-07 prot_P19174 [extracellular] => 1,2-diacylglycerol-LD-PI pool [cytosol] + inositol-1-phosphate [cytosol]
   Genes: PLCG1

31. (No4)
   pmet_HMR_0663 [cytosol] + 3.2051e-07 prot_Q00722 [extracellular] => 1,2-diacylglycerol-LD-PI pool [cytosol] + inositol-1-phosphate [cytosol]
   Genes: PLCB2

32. (No5)
   pmet_HMR_0663 [cytosol] + 3.2051e-07 prot_Q9P212 [extracellular] => 1,2-diacylglycerol-LD-PI pool [cytosol] + inositol-1-phosphate [cytosol]
   Genes: PLCE1

33. (No6)
   pmet_HMR_0663 [cytosol] + 3.2051e-07 prot_Q01970 [extracellular] => 1,2-diacylglycerol-LD-PI pool [cytosol] + inositol-1-phosphate [cytosol]
   Genes: PLCB3

34. (No7)
   pmet_HMR_0663 [cytosol] + 3.2051e-07 prot_Q9UPR0 [extracellular] => 1,2-diacylglycerol-LD-PI pool [cytosol] + inositol-1-phosphate [cytosol]
   Genes: PLCL2

35. (No8)
   pmet_HMR_0663 [cytosol] + 3.2051e-07 prot_Q8N3E9 [extracellular] => 1,2-diacylglycerol-LD-PI pool [cytosol] + inositol-1-phosphate [cytosol]
   Genes: PLCD3

36. (No9)
   pmet_HMR_0663 [cytosol] + 3.2051e-07 prot_P51178 [extracellular] => 1,2-diacylglycerol-LD-PI pool [cytosol] + inositol-1-phosphate [cytosol]
   Genes: PLCD1

37. (No10)
   pmet_HMR_0663 [cytosol] + 3.2051e-07 prot_Q0VAA5 [extracellular] => 1,2-diacylglycerol-LD-PI pool [cytosol] + inositol-1-phosphate [cytosol]
   Genes: PLCXD2

38. (No1)
   ATP [cytosol] + PI pool [cytosol] + 0.015035 prot_Q8NEB9 [extracellular] => 1-phosphatidyl-1D-myo-inositol-3-phosphate [cytosol] + ADP [cytosol] + H+ [cytosol]
   Genes: PIK3C3

39. (arm)
   1-phosphatidyl-1D-myo-inositol-3-phosphate + H2O => pmet_HMR_6543  (cytosol)
   Genes: MTMR12 or MTM1

40. (No1)
   pmet_HMR_6543 [cytosol] + 2.8607e-07 prot_Q9C0I1 [extracellular] => PI pool [cytosol] + Pi [cytosol]
   Genes: MTMR12

41. (arm)
   ATP + PI pool => pmet_HMR_6546  (cytosol)
   Genes: PI4K2B or PI4KB or PI4K2A or PI4KA or ENSG00000281028

42. (No1)
   pmet_HMR_6546 [cytosol] + 0.00010028 prot_Q8TCG2 [extracellular] => 1-phosphatidyl-1D-myo-inositol-4-phosphate [cytosol] + ADP [cytosol] + H+ [cytosol]
   Genes: PI4K2B

43. (arm)
   1-phosphatidyl-1D-myo-inositol-4-phosphate + H2O => pmet_HMR_6547  (cytosol)
   Genes: PHPT1 or MTMR1 or MTMR2 or TNS2 or NT5DC3 or FIG4 or NT5C or SGPP1 or CTDSPL2 or MTMR6 or DUSP11 or PTPDC1 or MTMR14 or INPPL1 or PMPCA or INPP5F or NT5M or PLPP6 or SACM1L or MDP1

44. (No1)
   1.5432e-05 prot_Q9NRX4 [extracellular] + pmet_HMR_6547 [cytosol] => PI pool [cytosol] + Pi [cytosol]
   Genes: PHPT1

45. (arm)
   ATP + PI pool => pmet_HMR_6579  (cytosol)
   Genes: PIP5K1A or PIP5KL1 or PIP5K1C

46. (No1)
   0.00060106 prot_Q99755 [extracellular] + pmet_HMR_6579 [cytosol] => 1-phosphatidyl-1D-myo-inositol-5-phosphate [cytosol] + ADP [cytosol]
   Genes: PIP5K1A

47. (arm)
   1-phosphatidyl-1D-myo-inositol-5-phosphate + ATP => pmet_HMR_6554  (cytosol)
   Genes: PIP4K2A or PIP4K2C or PIP4K2B

48. (No1)
   pmet_HMR_6554 [cytosol] + 0.026455 prot_P48426 [extracellular] => ADP [cytosol] + phosphatidylinositol-4,5-bisphosphate [cytosol]
   Genes: PIP4K2A

49. (arm)
   H2O + phosphatidylinositol-4,5-bisphosphate => pmet_HMR_6552  (cytosol)
   Genes: SYNJ2 or OCRL or INPP5E or SYNJ1 or INPP5B

50. (No1)
   pmet_HMR_6552 [cytosol] + 0.00012816 prot_O15056 [extracellular] => 1-phosphatidyl-1D-myo-inositol-4-phosphate [cytosol] + Pi [cytosol]
   Genes: SYNJ2

51. (No1)
   1-phosphatidyl-1D-myo-inositol-4-phosphate [cytosol] + ATP [cytosol] + 7.7809e-07 prot_O00443 [extracellular] + 7.7809e-07 prot_O00750 [extracellular] => 1-phosphatidyl-1D-myo-inositol-3,4-bisphosphate [cytosol] + ADP [cytosol] + H+ [cytosol]
   Genes: PIK3C2A and PIK3C2B

52. (arm)
   1-phosphatidyl-1D-myo-inositol-3,4-bisphosphate + H2O => pmet_HMR_6549  (cytosol)
   Genes: INPP4A or INPP4B

53. (No1)
   pmet_HMR_6549 [cytosol] + 2.8607e-07 prot_Q96PE3 [extracellular] => 1-phosphatidyl-1D-myo-inositol-3-phosphate [cytosol] + Pi [cytosol]
   Genes: INPP4A

54. (No1)
   1-phosphatidyl-1D-myo-inositol-3-phosphate [cytosol] + ATP [cytosol] + 7.7809e-07 prot_Q9Y2I7 [extracellular] => 1-phosphatidyl-myo-inositol-3,5-bisphosphate [cytosol] + ADP [cytosol]
   Genes: PIKFYVE

55. (arm)
   1-phosphatidyl-myo-inositol-3,5-bisphosphate + H2O => pmet_HMR_6545  (cytosol)
   Genes: PHPT1 or MTMR1 or MTMR2 or TNS2 or NT5DC3 or FIG4 or NT5C or SGPP1 or CTDSPL2 or MTMR6 or DUSP11 or PTPDC1 or MTMR14 or INPPL1 or PMPCA or INPP5F or NT5M or PLPP6 or SACM1L or MDP1

56. (No1)
   pmet_HMR_6545 [cytosol] + 1.5432e-05 prot_Q9NRX4 [extracellular] => 1-phosphatidyl-1D-myo-inositol-3-phosphate [cytosol] + Pi [cytosol]
   Genes: PHPT1

57. (arm)
   1-phosphatidyl-1D-myo-inositol-3-phosphate + ATP => pmet_HMR_8813  (cytosol)
   Genes: PIP5K1A or PIP5KL1 or PIP5K1C

58. (No1)
   0.00060106 prot_Q99755 [extracellular] + pmet_HMR_8813 [cytosol] => 1-phosphatidyl-1D-myo-inositol-3,4-bisphosphate [cytosol] + ADP [cytosol] + H+ [cytosol]
   Genes: PIP5K1A

59. (No1)
   1-phosphatidyl-1D-myo-inositol-3,4-bisphosphate [cytosol] + H2O [cytosol] + 1.0767e-06 prot_P60484 [extracellular] => 1-phosphatidyl-1D-myo-inositol-4-phosphate [cytosol] + Pi [cytosol]
   Genes: PTEN

60. (arm)
   1-phosphatidyl-1D-myo-inositol-4-phosphate + ATP => pmet_HMR_6551  (cytosol)
   Genes: PIP5K1A or PIP5KL1 or PIP5K1C

61. (No1)
   pmet_HMR_6551 [cytosol] + 0.00060106 prot_Q99755 [extracellular] => ADP [cytosol] + H+ [cytosol] + phosphatidylinositol-4,5-bisphosphate [cytosol]
   Genes: PIP5K1A

62. (arm)
   H2O + phosphatidylinositol-4,5-bisphosphate => pmet_HMR_6553  (cytosol)
   Genes: PIP4P2 or PIP4P1

63. (No1)
   pmet_HMR_6553 [cytosol] + 2.8607e-07 prot_Q8N4L2 [extracellular] => 1-phosphatidyl-1D-myo-inositol-5-phosphate [cytosol] + Pi [cytosol]
   Genes: PIP4P2

64. (No1)
   1-phosphatidyl-1D-myo-inositol-5-phosphate [cytosol] + H2O [cytosol] + 1.0767e-06 prot_P60484 [extracellular] => PI pool [cytosol] + Pi [cytosol]
   Genes: PTEN

65. (arm)
   H2O + PI pool => pmet_HMR_8832  (cytosol)
   Genes: PLCB4 or PLCD4 or PLCG1 or PLCB2 or PLCE1 or PLCB3 or PLCL2 or PLCD3 or PLCD1 or PLCXD2

66. (No1)
   3.2051e-07 prot_Q15147 [extracellular] + pmet_HMR_8832 [cytosol] => 1,2-diacylglycerol-LD-TAG pool [cytosol] + H+ [cytosol] + inositol-1-phosphate [cytosol]
   Genes: PLCB4

67. (No2)
   3.2051e-07 prot_Q9BRC7 [extracellular] + pmet_HMR_8832 [cytosol] => 1,2-diacylglycerol-LD-TAG pool [cytosol] + H+ [cytosol] + inositol-1-phosphate [cytosol]
   Genes: PLCD4

68. (No3)
   3.2051e-07 prot_P19174 [extracellular] + pmet_HMR_8832 [cytosol] => 1,2-diacylglycerol-LD-TAG pool [cytosol] + H+ [cytosol] + inositol-1-phosphate [cytosol]
   Genes: PLCG1

69. (No4)
   3.2051e-07 prot_Q00722 [extracellular] + pmet_HMR_8832 [cytosol] => 1,2-diacylglycerol-LD-TAG pool [cytosol] + H+ [cytosol] + inositol-1-phosphate [cytosol]
   Genes: PLCB2

70. (No5)
   3.2051e-07 prot_Q9P212 [extracellular] + pmet_HMR_8832 [cytosol] => 1,2-diacylglycerol-LD-TAG pool [cytosol] + H+ [cytosol] + inositol-1-phosphate [cytosol]
   Genes: PLCE1

71. (No6)
   3.2051e-07 prot_Q01970 [extracellular] + pmet_HMR_8832 [cytosol] => 1,2-diacylglycerol-LD-TAG pool [cytosol] + H+ [cytosol] + inositol-1-phosphate [cytosol]
   Genes: PLCB3

72. (No7)
   3.2051e-07 prot_Q9UPR0 [extracellular] + pmet_HMR_8832 [cytosol] => 1,2-diacylglycerol-LD-TAG pool [cytosol] + H+ [cytosol] + inositol-1-phosphate [cytosol]
   Genes: PLCL2

73. (No8)
   3.2051e-07 prot_Q8N3E9 [extracellular] + pmet_HMR_8832 [cytosol] => 1,2-diacylglycerol-LD-TAG pool [cytosol] + H+ [cytosol] + inositol-1-phosphate [cytosol]
   Genes: PLCD3

74. (No9)
   3.2051e-07 prot_P51178 [extracellular] + pmet_HMR_8832 [cytosol] => 1,2-diacylglycerol-LD-TAG pool [cytosol] + H+ [cytosol] + inositol-1-phosphate [cytosol]
   Genes: PLCD1

75. (No10)
   3.2051e-07 prot_Q0VAA5 [extracellular] + pmet_HMR_8832 [cytosol] => 1,2-diacylglycerol-LD-TAG pool [cytosol] + H+ [cytosol] + inositol-1-phosphate [cytosol]
   Genes: PLCXD2

76. (No1)
   1-phosphatidyl-1D-myo-inositol-5-phosphate [cytosol] + ATP [cytosol] + 0.015035 prot_Q8NEB9 [extracellular] => 1-phosphatidyl-myo-inositol-3,5-bisphosphate [cytosol] + ADP [cytosol] + H+ [cytosol]
   Genes: PIK3C3

77. (No1)
   1-phosphatidyl-1D-myo-inositol-5-phosphate [cytosol] + ATP [cytosol] + 0.015035 prot_Q8NEB9 [extracellular] => ADP [cytosol] + H+ [cytosol] + phosphatidylinositol-3,5-bisphosphate [cytosol]
   Genes: PIK3C3

78. (arm)
   H2O + phosphatidylinositol-3,5-bisphosphate => pmet_HMR_6591  (cytosol)
   Genes: PHPT1 or MTMR1 or MTMR2 or TNS2 or NT5DC3 or FIG4 or NT5C or SGPP1 or CTDSPL2 or MTMR6 or DUSP11 or PTPDC1 or MTMR14 or INPPL1 or PMPCA or INPP5F or NT5M or PLPP6 or SACM1L or MDP1

79. (No1)
   1.5432e-05 prot_Q9NRX4 [extracellular] + pmet_HMR_6591 [cytosol] => 1-phosphatidyl-1D-myo-inositol-5-phosphate [cytosol] + Pi [cytosol]
   Genes: PHPT1

80. (No2)
   2.8607e-07 prot_Q13613 [extracellular] + pmet_HMR_6591 [cytosol] => 1-phosphatidyl-1D-myo-inositol-5-phosphate [cytosol] + Pi [cytosol]
   Genes: MTMR1

81. (No3)
   2.8607e-07 prot_Q13614 [extracellular] + pmet_HMR_6591 [cytosol] => 1-phosphatidyl-1D-myo-inositol-5-phosphate [cytosol] + Pi [cytosol]
   Genes: MTMR2

82. (No4)
   2.8607e-07 prot_Q63HR2 [extracellular] + pmet_HMR_6591 [cytosol] => 1-phosphatidyl-1D-myo-inositol-5-phosphate [cytosol] + Pi [cytosol]
   Genes: TNS2

83. (No5)
   2.8607e-07 prot_Q86UY8 [extracellular] + pmet_HMR_6591 [cytosol] => 1-phosphatidyl-1D-myo-inositol-5-phosphate [cytosol] + Pi [cytosol]
   Genes: NT5DC3

84. (No6)
   2.8607e-07 prot_Q92562 [extracellular] + pmet_HMR_6591 [cytosol] => 1-phosphatidyl-1D-myo-inositol-5-phosphate [cytosol] + Pi [cytosol]
   Genes: FIG4

85. (No7)
   2.8607e-07 prot_Q8TCD5 [extracellular] + pmet_HMR_6591 [cytosol] => 1-phosphatidyl-1D-myo-inositol-5-phosphate [cytosol] + Pi [cytosol]
   Genes: NT5C

86. (No8)
   2.8607e-07 prot_Q9BX95 [extracellular] + pmet_HMR_6591 [cytosol] => 1-phosphatidyl-1D-myo-inositol-5-phosphate [cytosol] + Pi [cytosol]
   Genes: SGPP1

87. (No9)
   2.8607e-07 prot_Q05D32 [extracellular] + pmet_HMR_6591 [cytosol] => 1-phosphatidyl-1D-myo-inositol-5-phosphate [cytosol] + Pi [cytosol]
   Genes: CTDSPL2

88. (No10)
   2.8607e-07 prot_Q9Y217 [extracellular] + pmet_HMR_6591 [cytosol] => 1-phosphatidyl-1D-myo-inositol-5-phosphate [cytosol] + Pi [cytosol]
   Genes: MTMR6

89. (No11)
   2.8607e-07 prot_O75319 [extracellular] + pmet_HMR_6591 [cytosol] => 1-phosphatidyl-1D-myo-inositol-5-phosphate [cytosol] + Pi [cytosol]
   Genes: DUSP11

90. (No12)
   2.8607e-07 prot_A2A3K4 [extracellular] + pmet_HMR_6591 [cytosol] => 1-phosphatidyl-1D-myo-inositol-5-phosphate [cytosol] + Pi [cytosol]
   Genes: PTPDC1

91. (No13)
   2.8607e-07 prot_Q8NCE2 [extracellular] + pmet_HMR_6591 [cytosol] => 1-phosphatidyl-1D-myo-inositol-5-phosphate [cytosol] + Pi [cytosol]
   Genes: MTMR14

92. (No14)
   2.8607e-07 prot_O15357 [extracellular] + pmet_HMR_6591 [cytosol] => 1-phosphatidyl-1D-myo-inositol-5-phosphate [cytosol] + Pi [cytosol]
   Genes: INPPL1

93. (No15)
   0.00019841 prot_Q10713 [extracellular] + pmet_HMR_6591 [cytosol] => 1-phosphatidyl-1D-myo-inositol-5-phosphate [cytosol] + Pi [cytosol]
   Genes: PMPCA

94. (No16)
   1.712e-05 prot_Q9Y2H2 [extracellular] + pmet_HMR_6591 [cytosol] => 1-phosphatidyl-1D-myo-inositol-5-phosphate [cytosol] + Pi [cytosol]
   Genes: INPP5F

95. (No17)
   2.8607e-07 prot_Q9NPB1 [extracellular] + pmet_HMR_6591 [cytosol] => 1-phosphatidyl-1D-myo-inositol-5-phosphate [cytosol] + Pi [cytosol]
   Genes: NT5M

96. (No18)
   2.8607e-07 prot_Q8IY26 [extracellular] + pmet_HMR_6591 [cytosol] => 1-phosphatidyl-1D-myo-inositol-5-phosphate [cytosol] + Pi [cytosol]
   Genes: PLPP6

97. (No19)
   2.8607e-07 prot_Q9NTJ5 [extracellular] + pmet_HMR_6591 [cytosol] => 1-phosphatidyl-1D-myo-inositol-5-phosphate [cytosol] + Pi [cytosol]
   Genes: SACM1L

98. (No20)
   2.8607e-07 prot_Q86V88 [extracellular] + pmet_HMR_6591 [cytosol] => 1-phosphatidyl-1D-myo-inositol-5-phosphate [cytosol] + Pi [cytosol]
   Genes: MDP1

99. (arm)
   ATP + phosphatidylinositol-3,5-bisphosphate => pmet_HMR_6595  (cytosol)
   Genes: PIP5K1A or PIP5KL1 or PIP5K1C

100. (No1)
   0.00060106 prot_Q99755 [extracellular] + pmet_HMR_6595 [cytosol] => ADP [cytosol] + H+ [cytosol] + phosphatidylinositol-3,4,5-trisphosphate [cytosol]
   Genes: PIP5K1A

101. (No1)
   H2O [cytosol] + phosphatidylinositol-3,4,5-trisphosphate [cytosol] + 1.0767e-06 prot_P60484 [extracellular] => phosphatidylinositol-4,5-bisphosphate [cytosol] + Pi [cytosol]
   Genes: PTEN

102. (arm)
   ATP + phosphatidylinositol-4,5-bisphosphate => pmet_HMR_6555  (cytosol)
   Genes: (PIK3CA and PIK3R1) or PIK3CB or PIK3R2 or PIK3R3 or PIK3CD or PIK3R6

103. (No1)
   pmet_HMR_6555 [cytosol] + 1.7361 prot_P27986 [extracellular] + 1.7361 prot_P42336 [extracellular] => ADP [cytosol] + H+ [cytosol] + phosphatidylinositol-3,4,5-trisphosphate [cytosol]
   Genes: PIK3CA and PIK3R1

104. (arm)
   H2O + phosphatidylinositol-3,4,5-trisphosphate => pmet_HMR_6557  (cytosol)
   Genes: PHPT1 or MTMR1 or MTMR2 or TNS2 or NT5DC3 or FIG4 or NT5C or SGPP1 or CTDSPL2 or MTMR6 or DUSP11 or PTPDC1 or MTMR14 or INPPL1 or PMPCA or INPP5F or NT5M or PLPP6 or SACM1L or MDP1

105. (No1)
   1.5432e-05 prot_Q9NRX4 [extracellular] + pmet_HMR_6557 [cytosol] => 1-phosphatidyl-1D-myo-inositol-3,4-bisphosphate [cytosol] + Pi [cytosol]
   Genes: PHPT1

106. (arm)
   1-phosphatidyl-1D-myo-inositol-3,4-bisphosphate + ATP => pmet_HMR_6592  (cytosol)
   Genes: PIP5K1A or PIP5KL1 or PIP5K1C

107. (No1)
   0.00060106 prot_Q99755 [extracellular] + pmet_HMR_6592 [cytosol] => ADP [cytosol] + H+ [cytosol] + phosphatidylinositol-3,4,5-trisphosphate [cytosol]
   Genes: PIP5K1A

108. (No1)
   H2O [cytosol] + phosphatidylinositol-3,4,5-trisphosphate [cytosol] + 1.0767e-06 prot_P60484 [extracellular] => phosphatidylinositol-3,5-bisphosphate [cytosol] + Pi [cytosol]
   Genes: PTEN

109. (No2)
   0.00060106 prot_Q5T9C9 [extracellular] + pmet_HMR_6592 [cytosol] => ADP [cytosol] + H+ [cytosol] + phosphatidylinositol-3,4,5-trisphosphate [cytosol]
   Genes: PIP5KL1

110. (No3)
   0.00060106 prot_O60331 [extracellular] + pmet_HMR_6592 [cytosol] => ADP [cytosol] + H+ [cytosol] + phosphatidylinositol-3,4,5-trisphosphate [cytosol]
   Genes: PIP5K1C

111. (No2)
   2.8607e-07 prot_Q13613 [extracellular] + pmet_HMR_6557 [cytosol] => 1-phosphatidyl-1D-myo-inositol-3,4-bisphosphate [cytosol] + Pi [cytosol]
   Genes: MTMR1

112. (No3)
   2.8607e-07 prot_Q13614 [extracellular] + pmet_HMR_6557 [cytosol] => 1-phosphatidyl-1D-myo-inositol-3,4-bisphosphate [cytosol] + Pi [cytosol]
   Genes: MTMR2

113. (No4)
   2.8607e-07 prot_Q63HR2 [extracellular] + pmet_HMR_6557 [cytosol] => 1-phosphatidyl-1D-myo-inositol-3,4-bisphosphate [cytosol] + Pi [cytosol]
   Genes: TNS2

114. (No5)
   2.8607e-07 prot_Q86UY8 [extracellular] + pmet_HMR_6557 [cytosol] => 1-phosphatidyl-1D-myo-inositol-3,4-bisphosphate [cytosol] + Pi [cytosol]
   Genes: NT5DC3

115. (No6)
   2.8607e-07 prot_Q92562 [extracellular] + pmet_HMR_6557 [cytosol] => 1-phosphatidyl-1D-myo-inositol-3,4-bisphosphate [cytosol] + Pi [cytosol]
   Genes: FIG4

116. (No7)
   2.8607e-07 prot_Q8TCD5 [extracellular] + pmet_HMR_6557 [cytosol] => 1-phosphatidyl-1D-myo-inositol-3,4-bisphosphate [cytosol] + Pi [cytosol]
   Genes: NT5C

117. (No8)
   2.8607e-07 prot_Q9BX95 [extracellular] + pmet_HMR_6557 [cytosol] => 1-phosphatidyl-1D-myo-inositol-3,4-bisphosphate [cytosol] + Pi [cytosol]
   Genes: SGPP1

118. (No9)
   2.8607e-07 prot_Q05D32 [extracellular] + pmet_HMR_6557 [cytosol] => 1-phosphatidyl-1D-myo-inositol-3,4-bisphosphate [cytosol] + Pi [cytosol]
   Genes: CTDSPL2

119. (No10)
   2.8607e-07 prot_Q9Y217 [extracellular] + pmet_HMR_6557 [cytosol] => 1-phosphatidyl-1D-myo-inositol-3,4-bisphosphate [cytosol] + Pi [cytosol]
   Genes: MTMR6

120. (No11)
   2.8607e-07 prot_O75319 [extracellular] + pmet_HMR_6557 [cytosol] => 1-phosphatidyl-1D-myo-inositol-3,4-bisphosphate [cytosol] + Pi [cytosol]
   Genes: DUSP11

121. (No12)
   2.8607e-07 prot_A2A3K4 [extracellular] + pmet_HMR_6557 [cytosol] => 1-phosphatidyl-1D-myo-inositol-3,4-bisphosphate [cytosol] + Pi [cytosol]
   Genes: PTPDC1

122. (No13)
   2.8607e-07 prot_Q8NCE2 [extracellular] + pmet_HMR_6557 [cytosol] => 1-phosphatidyl-1D-myo-inositol-3,4-bisphosphate [cytosol] + Pi [cytosol]
   Genes: MTMR14

123. (No14)
   2.8607e-07 prot_O15357 [extracellular] + pmet_HMR_6557 [cytosol] => 1-phosphatidyl-1D-myo-inositol-3,4-bisphosphate [cytosol] + Pi [cytosol]
   Genes: INPPL1

124. (No15)
   0.00019841 prot_Q10713 [extracellular] + pmet_HMR_6557 [cytosol] => 1-phosphatidyl-1D-myo-inositol-3,4-bisphosphate [cytosol] + Pi [cytosol]
   Genes: PMPCA

125. (No16)
   1.712e-05 prot_Q9Y2H2 [extracellular] + pmet_HMR_6557 [cytosol] => 1-phosphatidyl-1D-myo-inositol-3,4-bisphosphate [cytosol] + Pi [cytosol]
   Genes: INPP5F

126. (No17)
   2.8607e-07 prot_Q9NPB1 [extracellular] + pmet_HMR_6557 [cytosol] => 1-phosphatidyl-1D-myo-inositol-3,4-bisphosphate [cytosol] + Pi [cytosol]
   Genes: NT5M

127. (No18)
   2.8607e-07 prot_Q8IY26 [extracellular] + pmet_HMR_6557 [cytosol] => 1-phosphatidyl-1D-myo-inositol-3,4-bisphosphate [cytosol] + Pi [cytosol]
   Genes: PLPP6

128. (No19)
   2.8607e-07 prot_Q9NTJ5 [extracellular] + pmet_HMR_6557 [cytosol] => 1-phosphatidyl-1D-myo-inositol-3,4-bisphosphate [cytosol] + Pi [cytosol]
   Genes: SACM1L

129. (No20)
   2.8607e-07 prot_Q86V88 [extracellular] + pmet_HMR_6557 [cytosol] => 1-phosphatidyl-1D-myo-inositol-3,4-bisphosphate [cytosol] + Pi [cytosol]
   Genes: MDP1

130. (No2)
   pmet_HMR_6555 [cytosol] + 7.7809e-07 prot_P42338 [extracellular] => ADP [cytosol] + H+ [cytosol] + phosphatidylinositol-3,4,5-trisphosphate [cytosol]
   Genes: PIK3CB

131. (No3)
   pmet_HMR_6555 [cytosol] + 1.7361 prot_O00459 [extracellular] => ADP [cytosol] + H+ [cytosol] + phosphatidylinositol-3,4,5-trisphosphate [cytosol]
   Genes: PIK3R2

132. (No4)
   pmet_HMR_6555 [cytosol] + 1.7361 prot_Q92569 [extracellular] => ADP [cytosol] + H+ [cytosol] + phosphatidylinositol-3,4,5-trisphosphate [cytosol]
   Genes: PIK3R3

133. (No5)
   pmet_HMR_6555 [cytosol] + 7.7809e-07 prot_O00329 [extracellular] => ADP [cytosol] + H+ [cytosol] + phosphatidylinositol-3,4,5-trisphosphate [cytosol]
   Genes: PIK3CD

134. (No6)
   pmet_HMR_6555 [cytosol] + 1.7361 prot_Q5UE93 [extracellular] => ADP [cytosol] + H+ [cytosol] + phosphatidylinositol-3,4,5-trisphosphate [cytosol]
   Genes: PIK3R6

135. (arm)
   H2O + phosphatidylinositol-4,5-bisphosphate => pmet_HMR_6559  (cytosol)
   Genes: PLCB4 or PLCD4 or PLCG1 or PLCB2 or PLCE1 or PLCB3 or PLCL2 or PLCD3 or PLCD1 or PLCXD2

136. (No1)
   3.2051e-07 prot_Q15147 [extracellular] + pmet_HMR_6559 [cytosol] => 1,2-diacylglycerol-LD-TAG pool [cytosol] + D-myo-inositol-1,4,5-trisphosphate [cytosol] + H+ [cytosol]
   Genes: PLCB4

137. (arm)
   D-myo-inositol-1,4,5-trisphosphate + H2O => pmet_HMR_6560  (cytosol)
   Genes: INPP5A or INPP5K or INPP5J

138. (No1)
   pmet_HMR_6560 [cytosol] + 9.6848e-07 prot_Q14642 [extracellular] => 1D-myo-inositol-1,4-bisphosphate [cytosol] + Pi [cytosol]
   Genes: INPP5A

139. (No1)
   1D-myo-inositol-1,4-bisphosphate [cytosol] + H2O [cytosol] + 3.0547e-05 prot_P49441 [extracellular] => 1D-myo-inositol-4-phosphate [cytosol] + Pi [cytosol]
   Genes: INPP1

140. (arm)
   1D-myo-inositol-4-phosphate + H2O => pmet_HMR_6562  (cytosol)
   Genes: BPNT2 or IMPA1 or IMPA2

141. (No1)
   1.712e-05 prot_Q9NX62 [extracellular] + pmet_HMR_6562 [cytosol] => inositol [cytosol] + Pi [cytosol]
   Genes: BPNT2

142. (No2)
   1.712e-05 prot_P29218 [extracellular] + pmet_HMR_6562 [cytosol] => inositol [cytosol] + Pi [cytosol]
   Genes: IMPA1

143. (No3)
   1.712e-05 prot_O14732 [extracellular] + pmet_HMR_6562 [cytosol] => inositol [cytosol] + Pi [cytosol]
   Genes: IMPA2

144. (No2)
   pmet_HMR_6560 [cytosol] + 9.6848e-07 prot_Q9BT40 [extracellular] => 1D-myo-inositol-1,4-bisphosphate [cytosol] + Pi [cytosol]
   Genes: INPP5K

145. (No3)
   pmet_HMR_6560 [cytosol] + 9.6848e-07 prot_Q15735 [extracellular] => 1D-myo-inositol-1,4-bisphosphate [cytosol] + Pi [cytosol]
   Genes: INPP5J

146. (arm)
   ATP + D-myo-inositol-1,4,5-trisphosphate => pmet_HMR_6563  (cytosol)
   Genes: ITPKC or ITPKA or ITPKB

147. (No1)
   pmet_HMR_6563 [cytosol] + 0.00025253 prot_Q96DU7 [extracellular] => 1D-myo-inositol-1,3,4,5-tetrakisphosphate [cytosol] + ADP [cytosol] + H+ [cytosol]
   Genes: ITPKC

148. (No1)
   1D-myo-inositol-1,3,4,5-tetrakisphosphate [cytosol] + H2O [cytosol] + 0.026455 prot_Q9UNW1 [extracellular] => D-myo-inositol-1,4,5-trisphosphate [cytosol] + Pi [cytosol]
   Genes: MINPP1

149. (No1)
   ATP [cytosol] + D-myo-inositol-1,4,5-trisphosphate [cytosol] + 0.00014119 prot_Q8NFU5 [extracellular] => 1D-myo-inositol-1,4,5,6-tetrakisphosphate [cytosol] + ADP [cytosol] + H+ [cytosol]
   Genes: IPMK

150. (No1)
   1D-myo-inositol-1,4,5,6-tetrakisphosphate [cytosol] + ATP [cytosol] + 0.00014119 prot_Q8NFU5 [extracellular] => 1D-myo-inositol-1,3,4,5,6-pentakisphosphate [cytosol] + ADP [cytosol] + H+ [cytosol]
   Genes: IPMK

151. (No1)
   1D-myo-inositol-1,3,4,5,6-pentakisphosphate [cytosol] + ADP [cytosol] + H+ [cytosol] + 1.3889e-05 prot_Q13572 [extracellular] => 1D-myo-inositol-3,4,5,6-tetrakisphosphate [cytosol] + ATP [cytosol]
   Genes: ITPK1

152. (reversible) (No1)
   1D-myo-inositol-3,4,5,6-tetrakisphosphate [cytosol] + ATP [cytosol] + 1.3889e-05 prot_Q13572 [extracellular] => 1D-myo-inositol-1,3,4,5,6-pentakisphosphate [cytosol] + ADP [cytosol] + H+ [cytosol]
   Genes: ITPK1

153. (No1)
   1D-myo-inositol-1,3,4,5,6-pentakisphosphate [cytosol] + ATP [cytosol] + 0.00037844 prot_Q9H8X2 [extracellular] => ADP [cytosol] + H+ [cytosol] + myo-inositol-hexakisphosphate [cytosol]
   Genes: IPPK

154. (arm)
   ATP + myo-inositol-hexakisphosphate => pmet_HMR_7652  (cytosol)
   Genes: IP6K2 or PPIP5K2 or PPIP5K1 or IP6K1

155. (No1)
   pmet_HMR_7652 [cytosol] + 0.0092593 prot_Q9UHH9 [extracellular] => 5-pp-inspP5 [cytosol] + ADP [cytosol]
   Genes: IP6K2

156. (arm)
   5-pp-inspP5 + H2O => pmet_HMR_7655  (cytosol)
   Genes: NUDT4 or NUDT3

157. (No1)
   pmet_HMR_7655 [cytosol] + 1.1574e-06 prot_Q9NZJ9 [extracellular] => H+ [cytosol] + myo-inositol-hexakisphosphate [cytosol] + Pi [cytosol]
   Genes: NUDT4

158. (No2)
   pmet_HMR_7655 [cytosol] + 1.1574e-06 prot_O95989 [extracellular] => H+ [cytosol] + myo-inositol-hexakisphosphate [cytosol] + Pi [cytosol]
   Genes: NUDT3

159. (arm)
   5-pp-inspP5 + ATP => pmet_HMR_7656  (cytosol)
   Genes: PPIP5K2 or PPIP5K1

160. (No1)
   7.3099e-06 prot_O43314 [extracellular] + pmet_HMR_7656 [cytosol] => 1D-myo-inositol-bisdiphosphate-tetrakisphosphate [cytosol] + ADP [cytosol]
   Genes: PPIP5K2

161. (arm)
   1D-myo-inositol-bisdiphosphate-tetrakisphosphate + 2 H2O => pmet_HMR_8835  (cytosol)
   Genes: IP6K2 or PPIP5K2 or PPIP5K1 or IP6K1

162. (No1)
   0.0092593 prot_Q9UHH9 [extracellular] + pmet_HMR_8835 [cytosol] => 1D-myo-inositol-1,3,4,5,6-pentakisphosphate [cytosol] + Pi [cytosol] + PPi [cytosol]
   Genes: IP6K2

163. (No2)
   7.3099e-06 prot_O43314 [extracellular] + pmet_HMR_8835 [cytosol] => 1D-myo-inositol-1,3,4,5,6-pentakisphosphate [cytosol] + Pi [cytosol] + PPi [cytosol]
   Genes: PPIP5K2

164. (No3)
   7.3099e-06 prot_Q6PFW1 [extracellular] + pmet_HMR_8835 [cytosol] => 1D-myo-inositol-1,3,4,5,6-pentakisphosphate [cytosol] + Pi [cytosol] + PPi [cytosol]
   Genes: PPIP5K1

165. (No4)
   0.0092593 prot_Q92551 [extracellular] + pmet_HMR_8835 [cytosol] => 1D-myo-inositol-1,3,4,5,6-pentakisphosphate [cytosol] + Pi [cytosol] + PPi [cytosol]
   Genes: IP6K1

166. Diphosphoinositol-1, 3, 4, 6-Tetrakisphosphate Diphosphohydrolase (No1)
   1D-myo-inositol-bisdiphosphate-tetrakisphosphate [cytosol] + H2O [cytosol] + 0.0092593 prot_Q92551 [extracellular] => 1D-myo-inositol-1,3,4,5,6-pentakisphosphate [cytosol] + H+ [cytosol] + Pi [cytosol]
   Genes: IP6K1

167. (No2)
   7.3099e-06 prot_Q6PFW1 [extracellular] + pmet_HMR_7656 [cytosol] => 1D-myo-inositol-bisdiphosphate-tetrakisphosphate [cytosol] + ADP [cytosol]
   Genes: PPIP5K1